One subsystem of 1008457.3 (emmamglass/ProbioticsAndWomensHealth), a genome-scale metabolic model of Myroides injenensis M09-0166: 27 reactions and 22 genes.
The model file names no subsystems; reactions are grouped by the subsystem or pathway that their identifiers have in BiGG, VMH, KEGG or MetaCyc, so a group may be only a fragment of its pathway.
Identifiers like myr:MYRA21_0383 are KEGG genes, often of other species, which seem to stand in for this genome's matching genes.

1. cardiolipin synthase, EC 2.7.8.-
   2 Phosphatidylglycerol <-> Glycerol + Cardiolipin  (cytosol)
   Genes: myr:MYRA21_0383

2. Cdp-Diacylglycerol:Phosphatidylglycerol 3-Phosphatidyltransferase, EC 2.7.8.-
   CDP-diacylglycerol + Phosphatidylglycerol <-> Cardiolipin + CMP + H+  (cytosol)

3. CTP:phosphatidate cytidyltransferase, EC 2.7.7.41
   CTP + 1,2-diacyl-sn-glycerol 3-phosphate <-> CDP-diacylglycerol + PPi  (cytosol)
   Genes: mpw:MPR_2829 or myz:BK054_16920

4. CDPdiacylglycerol:sn-glycerol-3-phosphate 3-phosphatidyltransferase, EC 2.7.8.5
   Glycerol-3-phosphate + CDP-diacylglycerol <-> Phosphatidylglycerophosphate + CMP + H+  (cytosol)
   Genes: myr:MYRA21_3560

5. Geranylgeranyl Diphosphate:Sn-3-O-(Geranylgeranyl)Glycerol 1-Phosphate Geranylgeranyltransferase, EC 2.5.1.42
   Geranylgeranyl diphosphate + sn-3-O-(Geranylgeranyl)glycerol 1-phosphate -> 2,3-Bis-O-(geranylgeranyl)glycerol 1-phosphate + PPi + H+  (cytosol)
   Genes: ppac:PAP_06980

6. Phsophatidyl-L-serine carboxy-lyase, EC 4.1.1.65
   ps_BS + H+ <-> Phosphatidylethanolamine + CO2  (cytosol)
   Genes: lst:LSS_02669 or myr:MYRA21_0293 or myr:MYRA21_2510

7. Phosphatidylethanolamine Ethanolaminephosphohydrolase, EC 3.1.4.3
   H2O + Phosphatidylethanolamine <-> Phosphoethanolamine + H+ + 1,2-Diacyl-sn-glycerol  (cytosol)
   Genes: myr:MYRA21_0324

8. Phosphatidylglycerol cholinephosphohydrolase, EC 3.1.4.3
   Phosphatidylglycerol + H2O <-> Glycerol-3-phosphate + H+ + 1,2-Diacyl-sn-glycerol  (cytosol)
   Genes: myr:MYRA21_0324

9. 1.1.1.8-RXN, EC 1.1.1.94
   NAD + Glycerol-3-phosphate <-> Glycerone-phosphate + NADH + H+  (cytosol)
   Genes: myr:MYRA21_1246

10. Glycerol-3-Phosphate Dehydrogenase (Nad(P)+)-(Nadp), EC 1.1.1.94
   NADP + Glycerol-3-phosphate <-> NADPH + H+ + Glycerone-phosphate  (cytosol)
   Genes: myr:MYRA21_1246

11. RXN-6841, EC 1.1.5.3, 1.1.99.5
   FAD + Glycerol-3-phosphate <-> Glycerone-phosphate + FADH2  (cytosol)
   Genes: fnk:E1750_04400

12. CTP:sn-glycerol-3-phosphate cytidylyltransferase, EC 2.7.7.39
   CTP + Glycerol-3-phosphate <-> CDPglycerol + PPi  (cytosol)
   Genes: myr:MYRA21_3599 or mod:AS202_18685

13. S-Adenosyl-L-methionine:phosphatidylethanolamine N-methyltransferase, EC 2.1.1.17
   S-Adenosyl-L-methionine + Phosphatidylethanolamine <-> Phosphatidyl-N-methylethanolamine + S-Adenosyl-homocysteine + H+  (cytosol)
   Genes: hml:HmaOT1_18305 or bsi:BS1330_I2121

14. S-Adenosyl-L-Methionine:Phosphatidyl-N-Dimethylethanolamine N-Methyltransferase, EC 2.1.1.71
   Phosphatidyl-N-dimethylethanolamine + S-Adenosyl-L-methionine <-> Lecithin + S-Adenosyl-homocysteine + H+  (cytosol)
   Genes: hml:HmaOT1_18305 or bsi:BS1330_I2121

15. Phosphatidyl-N-Methylethanolamine N-Methyltransferase, EC 2.1.1.71
   S-Adenosyl-L-methionine + Phosphatidyl-N-methylethanolamine <-> S-Adenosyl-homocysteine + H+ + Phosphatidyl-N-dimethylethanolamine  (cytosol)
   Genes: hml:HmaOT1_18305 or bsi:BS1330_I2121

16. Phosphatidylcholine 2-acylhydrolase, EC 3.1.1.4
   H2O + Lecithin <-> H+ + 2-Lysolecithin + Fatty acid  (cytosol)
   Genes: myr:MYRA21_2988

17. 2-Lysophosphatidylcholine Acylhydrolase, EC 3.1.1.5
   2-Lysolecithin + H2O <-> Carboxylic acid + H+ + Glycerophosphocholine  (cytosol)
   Genes: aym:YM304_37040 or gai:IMCC3135_25225

18. L-2-Lysophosphatidylethanolamine aldehydohydrolase, EC 3.1.1.5
   L-1-Lysophosphatidylethanolamine + H2O <-> Glycerophosphoethanolamine + Carboxylic acid + H+  (cytosol)
   Genes: aym:YM304_37040 or gai:IMCC3135_25225

19. 1-Acyl-sn-glycero-3-phosphoethanolamine aldehydohydrolase, EC 3.1.1.5
   L-2-Lysophosphatidylethanolamine + H2O <-> Carboxylic acid + H+ + Glycerophosphoethanolamine  (cytosol)
   Genes: aym:YM304_37040 or gai:IMCC3135_25225

20. Phosphatidylserine 1-acylhydrolase, EC 3.1.1.32
   H2O + ps_BS <-> 2-Acyl-sn-glycero-3-phosphoserine + Carboxylic acid + H+  (cytosol)
   Genes: myr:MYRA21_2988

21. Phosphatidylethanolamine 2-acylhydrolase, EC 3.1.1.4
   H2O + Phosphatidylethanolamine <-> L-2-Lysophosphatidylethanolamine + Carboxylic acid + H+  (cytosol)
   Genes: myr:MYRA21_2988

22. Phosphatidylethanolamine 1-acylhydrolase, EC 3.1.1.32
   H2O + Phosphatidylethanolamine <-> Carboxylic acid + H+ + L-1-Lysophosphatidylethanolamine  (cytosol)
   Genes: myr:MYRA21_2988

23. Glycerophosphodiester phosphodiesterase (Glycerophosphoethanolamine), EC 3.1.4.2, 3.1.4.46
   H2O + Glycerophosphoethanolamine -> Aminoethanol + H+ + Glycerol-3-phosphate  (cytosol)
   Genes: myz:BK054_02245 or plp:Ple7327_1998 or myr:MYRA21_0542

24. Ethanolamine Ammonia-Lyase (Acetaldehyde-Forming), EC 4.3.1.7
   Aminoethanol -> NH3 + Acetaldehyde  (cytosol)
   Genes: crs:FQB35_10085

25. 2-Acyl-sn-glycero-3-phosphocholine acylhydrolase, EC 3.1.1.5
   3-Lysolecithin + H2O <-> Glycerophosphocholine + Fatty acid + H+  (cytosol)
   Genes: aym:YM304_37040 or gai:IMCC3135_25225

26. Sn-Glycero-3-Phosphocholine Glycerophosphohydrolase, EC 3.1.4.2, 3.1.4.46
   H2O + Glycerophosphocholine -> Choline + H+ + Glycerol-3-phosphate  (cytosol)
   Genes: myz:BK054_02245 or plp:Ple7327_1998 or myr:MYRA21_0542

27. Phosphatidylcholine 1-acylhydrolase, EC 3.1.1.32
   H2O + Lecithin <-> H+ + 3-Lysolecithin + Fatty acid  (cytosol)
   Genes: myr:MYRA21_2988

Subsystem: Glycerophospholipid metabolism